Thiamine metabolism in Helicobacter pylori (strain F30)
Subsystem of Path2Models BMID000000142152, a genome-scale metabolic model of Helicobacter pylori (strain F30). It holds 10 reactions and 7 genes.
The model assigns no subsystems; reactions are grouped by the KEGG pathway of their KEGG reaction, so a group may be only a fragment of its pathway. Arrows are two-way because the pipeline did not curate directions.

1. ATP:thiamine-diphosphate phosphotransferase, EC 2.7.4.15, 2.7.6.2
   Thiamin triphosphate + ADP <=> ATP + Thiamine diphosphate  (intracellular)
   Genes: HPF30_0109

2. ATP:thiamine diphosphotransferase, EC 2.7.6.2
   H(+) + AMP + Thiamine diphosphate <=> ATP + Thiamine  (intracellular)
   Genes: HPF30_0109

3. Thiamin hydrolase, EC 3.5.99.2
   H2O + Thiamine <=> H(+) + 4-amino-5-hydroxymethyl-2-methylpyrimidine + 5-(2-hydroxyethyl)-4-methylthiazole  (intracellular)
   Genes: HPF30_0111

4. ATP:4-amino-5-hydroxymethyl-2-methylpyrimidine 5-phosphotransferase, EC 2.7.1.49
   H(+) + ADP + 4-amino-2-methyl-5-phosphonatomethylpyrimidine(2-) <=> ATP + 4-amino-5-hydroxymethyl-2-methylpyrimidine  (intracellular)
   Genes: HPF30_0487

5. ATP:4-methyl-5-(2-hydroxyethyl)-thiazole 2-phosphotransferase, EC 2.7.1.50
   H(+) + ADP + 4-methyl-5-(2-phosphonatooxyethyl)thiazole(2-) <=> ATP + 5-(2-hydroxyethyl)-4-methylthiazole  (intracellular)
   Genes: HPF30_0486

6. Thiamin-triphosphate phosphohydrolase, EC 3.6.1.28
   Thiamin triphosphate + H2O <=> H(+) + Thiamine diphosphate + phosphate  (intracellular)
   Genes: HPF30_0109

7. L-cysteine:[ThiI] sulfurtransferase, EC 2.8.1.7
   L-cysteine zwitterion + [Enzyme]-cysteine <=> L-alanine zwitterion + [Enzyme]-S-sulfanylcysteine  (intracellular)
   Genes: HPF30_1074

8. ATP:4-amino-2-methyl-5-phosphomethylpyrimidine phosphotransferase, EC 2.7.4.7
   2-Methyl-4-amino-5-hydroxymethylpyrimidine diphosphate + ADP <=> ATP + 4-amino-2-methyl-5-phosphonatomethylpyrimidine(2-)  (intracellular)
   Genes: HPF30_0487

9. 2-methyl-4-amino-5-hydroxymethylpyrimidine-diphosphate:4-methyl-5-(2-phosphoethyl)-thiazole 2-methyl-4-aminopyridine-5-methenyltransferase, EC 2.5.1.3
   H(+) + 2-Methyl-4-amino-5-hydroxymethylpyrimidine diphosphate + 4-methyl-5-(2-phosphonatooxyethyl)thiazole(2-) <=> diphosphate(3-) + thiamine(1+) monophosphate(2-)  (intracellular)
   Genes: HPF30_0488

10. 1-Deoxy-D-xylulose-5-phosphate pyruvate-lyase (carboxylating), EC 2.2.1.7
   H(+) + pyruvate + D-glyceraldehyde 3-phosphate <=> CO(2) + 1-deoxy-D-xylulose 5-phosphate(2-)  (intracellular)
   Genes: HPF30_0944